Pyrimidine metabolism in Gardnerella vaginalis ATCC 14019
Subsystem of 525284.18 (emmamglass/PATHGENN), a genome-scale metabolic model of Gardnerella vaginalis ATCC 14019. It holds 34 reactions and 34 genes.
The model file names no subsystems; reactions are grouped by the subsystem or pathway that their identifiers have in BiGG, VMH, KEGG or MetaCyc, so a group may be only a fragment of its pathway.
Gene identifiers with a prefix, such as gvg:HMPREF0421_20757, appear to be sequence matches in KEGG and can belong to other species.

reaction | equation | compartment | EC | gene rule | PMID
rxn38060_c: CARBPSYN-RXN | H2O + 2 ATP + L-Glutamine + H2CO3 → Carbamoylphosphate + 2 ADP + Phosphate + L-Glutamate + 2 H+ | cytosol | 6.3.5.5 | haxi:HAALTHF_04080n or gvg:HMPREF0421_20757 or gvg:HMPREF0421_20758 | -
rxn35448_c: ASPCARBTRANS-RXN | L-Aspartate + Carbamoylphosphate → Phosphate + H+ + N-Carbamoyl-L-aspartate | cytosol | 2.1.3.2 | gvg:HMPREF0421_20748 | -
rxn35449_c: Dihydroorotase | N-Carbamoyl-L-aspartate + H+ ⇌ H2O + S-Dihydroorotate | cytosol | 3.5.2.3 | gvg:HMPREF0421_20749 | -
rxn31423_c: (S)-dihydroorotate:quinone oxidoreductase | S-Dihydroorotate + Chinone ⇌ Quinol + Orotate | cytosol | 1.3.5.2 | gvg:HMPREF0421_20395 | -
rxn38243_c: OPRT | Orotidylic acid + PPi + H+ ⇌ Orotate + PRPP | cytosol | 2.4.2.10 | bla:BLA_0674 or gvg:HMPREF0421_20753 | -
rxn29942_c: UMP diphosphorylase | Uracil + PRPP → PPi + H+ + UMP | cytosol | 2.4.2.9 | gvg:HMPREF0421_20089 | -
rxn31059_c: Rxnqt-4150 | H2O + UMP → Uridine + Phosphate | cytosol | 3.1.3.5 | bih:BIP78_1623 | -
rxn01366_c: Uridine:Phosphate Alpha-D-Ribosyltransferase | Phosphate + Uridine ⇌ Uracil + Ribose 1-phosphate | cytosol | 2.4.2.2, 2.4.2.3 | psyt:DSAG12_03462 | -
rxn01799_c: deoxyuridine:orthophosphate 2-deoxy-D-ribosyltransferase | Phosphate + Deoxyuridine ⇌ Uracil + deoxyribose-1-phosphate | cytosol | 2.4.2.1, 2.4.2.23, 2.4.2.3 | psyt:DSAG12_03462 | -
rxn01674_c: dCTP:uridine 5'-phosphotransferase | Uridine + dCTP ⇌ H+ + UMP + dCDP | cytosol | 2.7.1.48 | - | -
rxn32095_c: Ump Kinase | ATP + H+ + UMP ⇌ ADP + UDP | cytosol | 2.7.4.14, 2.7.4.22, 2.7.4.4 | gvg:HMPREF0421_20809 or ske:Sked_19860 | -
rxn30430_c: 2'-Deoxycytidine diphosphate:oxidized-thioredoxin 2'-oxidoreductase | CDP + trdrd ⇌ dCDP + H2O + trdox | cytosol | 1.17.4.1 | mev:Metev_0772 or gvg:HMPREF0421_21332 or gvg:HMPREF0421_21333 | -
rxn28376_c: Cytidylate Kinase | ATP + H+ + dCMP ⇌ ADP + dCDP | cytosol | 2.7.4.14, 2.7.4.25 | ske:Sked_19860 | -
rxn19449_c: ATP:dCDP phosphotransferase | ATP + dCDP ⇌ ADP + dCTP | cytosol | 2.7.4.6 | - | -
rxn32567_c: Dctp Deaminase | dCTP + H2O + H+ ⇌ NH3 + dUTP | cytosol | 3.5.4.13 | gvg:HMPREF0421_20194 | -
rxn32257_c: Dutp Pyrophosphatase | dUTP + H2O → dUMP + PPi + 2 H+ | cytosol | 3.6.1.19, 3.6.1.23 | gvg:HMPREF0421_20624 or cst:CLOST_0588 or gvg:HMPREF0421_20398 or htq:FRZ44_51300 | -
rxn29956_c: 5'-Nucleotidase (Dump) | H2O + dUMP → Deoxyuridine + Phosphate | cytosol | 3.1.3.5 | bih:BIP78_1623 | -
rxn30447_c: ATP:dUMP phosphotransferase | ATP + H+ + dUMP ⇌ ADP + dUDP | cytosol | 2.7.4.4, 2.7.4.9 | gvg:HMPREF0421_20269 | -
rxn30431_c: 2'-Deoxyuridine 5'-diphosphate:oxidized-thioredoxin | UDP + trdrd ⇌ dUDP + H2O + trdox | cytosol | 1.17.4.1 | mev:Metev_0772 or gvg:HMPREF0421_21332 or gvg:HMPREF0421_21333 | -
rxn32758_c: Thioredoxin Reductase (Nadph) | trdox + NADPH + H+ ⇌ trdrd + NADP | cytosol | 1.6.4.5, 1.8.1.9 | cmr:Cycma_1744 or gvg:HMPREF0421_20118 or tvo:TVG1183005 or tsm:ASU32_13775 | -
rxn32556_c: 5,10-Methylenetetrahydrofolate:dUMP C-methyltransferase | 5-10-Methylenetetrahydrofolate + dUMP → dTMP + Dihydrofolate | cytosol | 2.1.1.45 | gvg:HMPREF0421_20547 | -
rxn29955_c: 5'-nucleotidase (dTMP) | dTMP + H2O → Thymidine + Phosphate | cytosol | 3.1.3.35, 3.1.3.5 | bih:BIP78_1623 | -
rxn33672_c: Thymidylate Kinase | ATP + H+ + dTMP ⇌ dTDP + ADP | cytosol | 2.7.4.12, 2.7.4.13, 2.7.4.9 | gvg:HMPREF0421_20269 | -
rxn01361_c: (S)-Dihydroorotate:Nad+ Oxidoreductase | NAD + S-Dihydroorotate ⇌ NADH + H+ + Orotate | cytosol | 1.3.1.14, 1.3.3.2 | gvg:HMPREF0421_20752 | -
rxn15049_c: Cytidine-5'-Monophosphate Phosphoribohydrolase | CMP + H2O ⇌ Cytosine + alpha-D-Ribose 5-phosphate | cytosol | 3.2.2.10 | prag:EKN56_03970 | -
rxn29952_c: 5'-Nucleotidase (Dcmp) | dCMP + H2O → Deoxycytidine + Phosphate | cytosol | 3.1.3.-, 3.1.3.5 | bih:BIP78_1623 | -
rxn32982_c: Cytidine-5'-Monophosphate Phosphohydrolase | H2O + CMP → Cytidine + Phosphate | cytosol | 3.1.3.5, 3.1.3.91 | bih:BIP78_1623 | -
rxn38244_c: ODCase | H+ + Orotidylic acid → CO2 + UMP | cytosol | 4.1.1.23 | gvg:HMPREF0421_20759 or gvg:HMPREF0421_20750 | -
rxn00714_c: P1,P4-Bis(5'-Uridyl)-Tetraphosphate Uridylohydrolase | UppppU + H2O → UTP + H+ + UMP | cytosol | 3.6.1.17 | pas:Pars_2202 | -
rxn33242_c: CTP synthase | H2O + ATP + L-Glutamine + UTP → ADP + Phosphate + L-Glutamate + CTP + 2 H+ | cytosol | 6.3.4.2 | gvg:HMPREF0421_21084 | -
rxn00407_c: CTP aminohydrolase | H2O + CTP + H+ ⇌ NH3 + UTP | cytosol | 3.5.4.13 | gvg:HMPREF0421_20194 | -
rxn32058_c: Utp:Ammonia Ligase (Adp-Forming) | ATP + NH3 + UTP → ADP + Phosphate + CTP + 2 H+ | cytosol | 6.3.4.2 | gvg:HMPREF0421_21084 | -
rxn27766_c: Cytidylate Kinase | ATP + CMP + H+ ⇌ ADP + CDP | cytosol | 2.7.4.14, 2.7.4.25 | ske:Sked_19860 | -
rxn02375_c: ATP:pseudouridine 5'-phosphotransferase | Pseudouridine + ATP ⇌ Pseudouridine 5'-phosphate + ADP + H+ | cytosol | 2.7.1.83 | gvg:HMPREF0421_21148 | -

Genes: cmr:Cycma_1744, gvg:HMPREF0421_20118, tvo:TVG1183005, tsm:ASU32_13775, gvg:HMPREF0421_20624, cst:CLOST_0588, gvg:HMPREF0421_20398, htq:FRZ44_51300, haxi:HAALTHF_04080n, gvg:HMPREF0421_20757, gvg:HMPREF0421_20758, prag:EKN56_03970, mev:Metev_0772, gvg:HMPREF0421_21332, gvg:HMPREF0421_21333, bla:BLA_0674, gvg:HMPREF0421_20753, bih:BIP78_1623, psyt:DSAG12_03462, gvg:HMPREF0421_20759, gvg:HMPREF0421_20750, gvg:HMPREF0421_20809, ske:Sked_19860, gvg:HMPREF0421_20395, gvg:HMPREF0421_21084, pas:Pars_2202, gvg:HMPREF0421_20269, gvg:HMPREF0421_20089, gvg:HMPREF0421_20194, gvg:HMPREF0421_20752, gvg:HMPREF0421_20749, gvg:HMPREF0421_20547, gvg:HMPREF0421_20748, gvg:HMPREF0421_21148